One subsystem of Path2Models BMID000000141616, a genome-scale metabolic model of Flavobacterium psychrophilum (strain JIP02/86 / ATCC 49511): 19 reactions and 18 genes.
The model assigns no subsystems; reactions are grouped by the KEGG pathway of their KEGG reaction, so a group may be only a fragment of its pathway. Arrows are two-way because the pipeline did not curate directions.

1. 4-imidazolone-5-propanoate amidohydrolase, EC 3.5.2.7
   H(+) + H2O + 4-Imidazolone-5-propanoate ⇌ H(+) + N-formimidoyl-L-glutamate(1-)  (intracellular)
   Genes: FP1780

2. N-Formimino-L-glutamate formiminohydrolase, EC 3.5.3.8
   H2O + N-formimidoyl-L-glutamate(1-) ⇌ formamide + L-glutamate  (intracellular)
   Genes: FP1700

3. 5-Amino-2-oxopentanoate:2-oxoglutarate aminotransferase, EC 2.6.1.9
   3-(imidazol-4-yl)-2-oxopropyl phosphate(2-) + L-glutamate ⇌ L-histidinol phosphate(1-) + 2-oxoglutarate  (intracellular)
   Genes: FP0958

4. R00270
   H(+) + H2O + 4-oxoglutaramate ⇌ H(+) + NH4(+) + 2-oxoglutarate  (intracellular)

5. L-histidine ammonia-lyase (urocanate-forming), EC 4.3.1.3
   NH4(+) + trans-urocanate ⇌ L-histidine zwitterion  (intracellular)
   Genes: FP0838 or FP2287

6. L-histidinal:NAD+ oxidoreductase, EC 1.1.1.23
   H2O + L-histidinal + NAD(+) ⇌ 2 H(+) + NADH(2-) + L-histidine zwitterion  (intracellular)
   Genes: FP0959

7. S-adenosyl-L-methionine:L-histidine N-methyltransferase, EC 2.1.1.-
   H(+) + S-adenosyl-L-homocysteine + N(pros)-methyl-L-histidine ⇌ L-histidine zwitterion + S-adenosyl-L-methionine  (intracellular)
   Genes: FP0734

8. Imidazole acetaldehyde:NAD+ oxidoreductase, EC 1.2.1.3
   2 H(+) + NADH(2-) + imidazole-4-acetate ⇌ imidazole-4-acetaldehyde + H2O + NAD(+)  (intracellular)
   Genes: FP0888 or FP2325

9. L-Histidinol:NAD+ oxidoreductase, EC 1.1.1.23
   H(+) + NADH(2-) + L-histidinal ⇌ L-histidinol(1+) + NAD(+)  (intracellular)
   Genes: FP0959

10. L-Histidinol-phosphate phosphohydrolase, EC 3.1.3.15
   L-histidinol(1+) + phosphate ⇌ L-histidinol phosphate(1-) + H2O  (intracellular)
   Genes: FP0957

11. R04558, EC 2.4.2.-, 4.1.3.-
   H(+) + D-erythro-1-(imidazol-4-yl)glycerol 3-phosphate(2-) + 5-amino-1-(5-phospho-D-ribosyl)imidazole-4-carboxamide(2-) + L-glutamate ⇌ 5-[(5-phospho-1-deoxy-D-ribulos-1-ylimino)methylamino]-1-(5-phospho-D-ribosyl)imidazole-4-carboxamide + L-glutamine zwitterion  (intracellular)
   Genes: FP0954 or FP0956

12. N-(5'-Phospho-D-ribosylformimino)-5-amino-1- (5''-phospho-D-ribosyl)-4-imidazolecarboxamide ketol-isomerase, EC 5.3.1.16
   1-(5-phospho-D-ribosyl)-5-[(5-phospho-D-ribosylamino)methylideneamino]imidazole-4-carboxamide(4-) ⇌ 5-[(5-phospho-1-deoxy-D-ribulos-1-ylimino)methylamino]-1-(5-phospho-D-ribosyl)imidazole-4-carboxamide  (intracellular)
   Genes: FP0955

13. 5-Formiminotetrahydrofolate:L-glutamate N-formiminotransferase, EC 2.1.2.5, 4.3.1.4
   L-glutamate + 5-formimidoyltetrahydrofolate(2-) ⇌ N-formimidoyl-L-glutamate(1-) + (6S)-5,6,7,8-tetrahydrofolate  (intracellular)
   Genes: FP1700

14. 4,5-Dihydro-4-oxo-5-imidazolepropanoate hydro-lyase, EC 4.2.1.49
   H(+) + 4-Imidazolone-5-propanoate ⇌ H(+) + H2O + trans-urocanate  (intracellular)
   Genes: FP1957 or MetaCyc_GJEP_3426_MONOMER

15. 1-(5-phospho-D-ribosyl)-ATP:diphosphate phospho-alpha-D-ribosyl-transferase, EC 2.4.2.17
   ATP + 5-phosphoribosyl diphosphate ⇌ diphosphate(3-) + 1-(5-phospho-D-ribosyl)-ATP  (intracellular)
   Genes: FP0960

16. Phosphoribosyl-ATP pyrophosphohydrolase, EC 3.6.1.31
   H(+) + diphosphate(3-) + 1-(5-phosphoribosyl)-5'-AMP ⇌ 1-(5-phospho-D-ribosyl)-ATP + H2O  (intracellular)
   Genes: FP0953

17. D-erythro-1-(Imidazol-4-yl)glycerol 3-phosphate hydro-lyase, EC 4.2.1.19
   3-(imidazol-4-yl)-2-oxopropyl phosphate(2-) + H2O ⇌ D-erythro-1-(imidazol-4-yl)glycerol 3-phosphate(2-)  (intracellular)
   Genes: FP0957

18. 1-(5-phospho-D-ribosyl)-AMP 1,6-hydrolase, EC 3.5.4.19
   1-(5-phospho-D-ribosyl)-5-[(5-phospho-D-ribosylamino)methylideneamino]imidazole-4-carboxamide(4-) ⇌ 1-(5-phosphoribosyl)-5'-AMP + H2O  (intracellular)
   Genes: FP0953 or MetaCyc_GJEP_1681_MONOMER

19. R04282
   H(+) + H2O + 4-Imidazolone-5-propanoate ⇌ H(+) + formyl-isoglutamine  (intracellular)

Subsystem: Histidine metabolism